SRR9220221.asm1 (Gibbons-Lab/2021_microbiome_course_data): Carbohydrates and related molecules
Organism: an organism or community that the file does not name
16 reactions and 13 genes.
The model file names no subsystems; reactions are grouped by the subsystem or pathway that their identifiers have in BiGG, VMH, KEGG or MetaCyc, so a group may be only a fragment of its pathway.

- H2O + NAD+ + Propanal → 2 H+ + NADH + Propionate (n-C3:0) in the cytosol. Aldehyde dehydrogenase  propanal  NAD, encoded by k141_234_51.
- Aminoacetaldehyde C2H5NO + H2O + NAD+ → Glycine + 2 H+ + NADH in the cytosol. Aldehyde dehydrogenase  aminoacetaldehyde  NAD, encoded by k141_234_51.
- H2O + NAD+ + Pentanal → 2 H+ + NADH + Pentanoate in the cytosol. Aldehyde dehydrogenase  pentanal  NAD (EC 1.2.1.19, 1.2.1.24, 1.2.1.3), encoded by k141_234_51.
- H2O + Hexanal + NAD+ → 2 H+ + Hexanoate (n-C6:0) + NADH in the cytosol. Aldehyde dehydrogenase  hexanal  NAD (EC 1.2.1.3, 1.2.1.36, 1.2.1.48, 1.2.1.5), encoded by k141_234_51.
- Cellobiose + H2O → 2 D-Glucose in the extracellular space. Beta glucosidase  cellobiose (EC 3.2.1.21, 3.2.1.74), encoded by k141_108_24 or k141_48_22.
- H2O + Alpha Methyl D glucoside → D-Glucose + Methanol in the extracellular space. Beta glucosidase  methyl alpha D glucoside (EC 3.2.1.21), encoded by k141_48_22.
- H2O + Beta Methylglucoside → D-Glucose + Methanol in the extracellular space. Beta glucosidase (EC 3.2.1.21), encoded by k141_48_22.
- D Galactarate → 5 Dehydro 4 deoxy D glucarate + H2O in the cytosol. Galactarate dehydratase (EC 4.2.1.42), encoded by k141_91_30.
- 5 Dehydro 4 deoxy D glucarate → 2 Hydroxy 3 oxopropanoate + Pyruvate in the cytosol. 5 dehydro 4 deoxyglucarate aldolase (EC 4.1.2.20), no gene assigned.
- (R)-Glycerate + NAD+ ⇌ 2 Hydroxy 3 oxopropanoate + H+ + NADH in the cytosol. 2 hydroxy 3 oxopropionate reductase  NAD (EC 1.1.1.60), encoded by k141_91_27.
- D-Glucarate → 5 Dehydro 4 deoxy D glucarate + H2O in the cytosol. Glucarate dehydratase (EC 4.2.1.40), encoded by k141_231_89.
- 2 Glyoxylate + H+ → 2 Hydroxy 3 oxopropanoate + CO2 in the cytosol. Glyoxalate carboligase (EC 4.1.1.47), encoded by k141_230_5.
- 2-Inosose + ATP → ADP + Dihydroxyacetone phosphate + 2 H+ + Malonate semialdehyde in the cytosol. Inositol catabolic reactions  lumped, encoded by k141_91_41.
- Beta D glucose 6 phosphate ⇌ Beta D Glucose 1 phosphate in the cytosol. B phosphoglucomutase (EC 5.4.2.6), encoded by k141_145_42 or k141_234_63.
- H2O + Salicin 6-phosphate → 2 Hydroxymethyl phenol + D-Glucose 6-phosphate in the cytosol. Salicin 6 phosphate glucohydrolase (EC 3.2.1.86), encoded by k141_103_42 or k141_108_24 or k141_111_24 or (k141_103_42 and k141_108_24).
- H+ + L-tartrate → CO2 + (R)-Glycerate in the cytosol. Tartrate decarboxylase (EC 4.1.1.73), encoded by k141_103_107.

Genes: k141_234_51, k141_108_24, k141_48_22, k141_91_30, k141_231_89, k141_230_5, k141_91_27, k141_91_41, k141_145_42, k141_234_63, k141_103_42, k141_111_24, k141_103_107